One subsystem of Human_S_4_DEF (opencobra/cobratoolbox), a genome-scale metabolic model of Homo sapiens: 62 reactions.

1. 35cGMP nuclear transport
   3',5'-Cyclic GMP [cytosol] <-> 3',5'-Cyclic GMP [nucleus]

2. Acetyl CoA transport  nuclear
   Acetyl-CoA [cytosol] <-> Acetyl-CoA [nucleus]

3. Acetylcholin transport, nuclear trhough pores
   Acetylcholine [nucleus] <-> Acetylcholine [cytosol]

4. N-acetylneuraminate nuclear import
   N-Acetylneuraminate [cytosol] -> N-Acetylneuraminate [nucleus]

5. S-Adenosylhomocysteine transport, nucleus
   S-Adenosyl-L-homocysteine [cytosol] <-> S-Adenosyl-L-homocysteine [nucleus]

6. S-Adenosyl-L-methionine transport, nucleus
   S-Adenosyl-L-methionine [cytosol] <-> S-Adenosyl-L-methionine [nucleus]

7. ATP diffusion in nucleus
   ATP [cytosol] <-> ATP [nucleus]

8. Biocytin transport, nuclear
   Biocyt c [cytosol] <-> Biocyt c [nucleus]

9. Biotin transport, nuclear
   Biotin [cytosol] <-> Biotin [nucleus]

10. Choline transport, nuclear through pores
   Choline [cytosol] <-> Choline [nucleus]

11. CMP-Sia nuclear export
   CMP-N-acetylneuraminate [nucleus] -> CMP-N-acetylneuraminate [cytosol]

12. CO2 nuclear transport via diffusion
   CO2 [nucleus] <-> CO2 [cytosol]

13. Coenzyme A transport  nuclear
   Coenzyme A [cytosol] <-> Coenzyme A [nucleus]

14. CTP diffusion in nucleus
   CTP [cytosol] <-> CTP [nucleus]

15. Cytidine  transport in nucleus
   Cytidine [cytosol] <-> Cytidine [nucleus]

16. DATP diffusion in nucleus
   DATP [cytosol] <-> DATP [nucleus]

17. DCTP diffusion in nucleus
   DCTP [cytosol] <-> DCTP [nucleus]

18. DGTP diffusion in nucleus
   DGTP [cytosol] <-> DGTP [nucleus]

19. DIDP nuclear transport
   DIDP; 2'-deoxyinosine-5'-diphosphate(3-) [cytosol] <-> DIDP; 2'-deoxyinosine-5'-diphosphate(3-) [nucleus]

20. DITP nuclear transport
   DITP(4-) [cytosol] <-> DITP(4-) [nucleus]

21. DNAD transport, nuclear trhough pore
   Deamino-NAD+ [cytosol] <-> Deamino-NAD+ [nucleus]

22. DTDP nuclear transport
   DTDP [cytosol] <-> DTDP [nucleus]

23. DTTP diffusion in nucleus
   DTTP [cytosol] <-> DTTP [nucleus]

24. DUDP nuclear transport
   DUDP [cytosol] <-> DUDP [nucleus]

25. DUMP nuclear transport
   DUMP [cytosol] <-> DUMP [nucleus]

26. Deoxyuridine  transport in nucleus
   Deoxyuridine [cytosol] <-> Deoxyuridine [nucleus]

27. Formate transport, nuclear
   Formate [cytosol] <-> Formate [nucleus]

28. GMP nuclear transport
   GMP [cytosol] <-> GMP [nucleus]

29. GTP diffusion in nucleus
   GTP [cytosol] <-> GTP [nucleus]

30. Hydrogen peroxide nuclear transport
   Hydrogen peroxide [cytosol] <-> Hydrogen peroxide [nucleus]

31. H2O transport  nuclear
   H2O [nucleus] <-> H2O [cytosol]

32. 4-hydroxyretinoic acid transport, Nuclear
   4 hydroxy retinoic acid [cytosol] <-> 4 hydroxy retinoic acid [nucleus]

33. IDP nuclear transport
   IDP [cytosol] <-> IDP [nucleus]

34. ITP nuclear transport
   ITP [cytosol] <-> ITP [nucleus]

35. L-lysine transport, nuclear
   lys-L(c) [cytosol] <-> lys-L(n) [nucleus]

36. Inositol 1,3,4,5,6-pentakisphosphate nuclear transport (diffusion)
   1D myo Inositol 1 3 4 5 6 pentakisphosphate [cytosol] <-> 1D myo Inositol 1 3 4 5 6 pentakisphosphate [nucleus]

37. 1D-myo-Inositol 1,3,4,6-tetrakisphosphate nuclear transport (diffusion)
   1D-myo-Inositol 1,3,4,6-tetrakisphosphate [cytosol] <-> 1D-myo-Inositol 1,3,4,6-tetrakisphosphate [nucleus]

38. Inositol 1,4-bisphosphate nuclear transport (diffusion)
   1D-myo-Inositol 1,4-bisphosphate [cytosol] <-> 1D-myo-Inositol 1,4-bisphosphate [nucleus]

39. MI1P-Dtn
   mi1p-D(c) [cytosol] <-> mi1p-D(n) [nucleus]

40. Inositol hexakisphosphate nuclear transport  diffusion
   Myo-Inositol hexakisphosphate [cytosol] <-> Myo-Inositol hexakisphosphate [nucleus]

41. NAD transport  nuclear through pores
   Nicotinamide adenine dinucleotide [nucleus] <-> Nicotinamide adenine dinucleotide [cytosol]

42. Ammonia nuclear transport
   Ammonium [cytosol] <-> Ammonium [nucleus]

43. NICRNT transport, nuclear trhough pore
   Nicotinate D-ribonucleotide [cytosol] <-> Nicotinate D-ribonucleotide [nucleus]

44. NMN transport, nuclear trhough pore
   NMN [cytosol] <-> NMN [nucleus]

45. Protein trimethyl lysine transport (nucleus to ER)
   Protein N6,N6,N6-trimethyl-L-lysine [nucleus] -> Protein N6,N6,N6-trimethyl-L-lysine [endoplasmic reticulum]

46. Superoxide anion transport via diffusion (nucleus)
   Superoxide anion [cytosol] <-> Superoxide anion [nucleus]

47. O2 transport (diffusion), nucleus
   O2 [cytosol] <-> O2 [nucleus]

48. 4-oxo-retinoic acid transport, Nuclear
   4-oxo-retonoic acid [cytosol] <-> 4-oxo-retonoic acid [nucleus]

49. 13-cis-4-oxo-retinoic acid transport, Nuclear
   13-cis-oretn(c) [cytosol] <-> 13-cis-oretn(n) [nucleus]

50. Phosphatidylinositol 4,5-bisphosphate nuclear transport (diffusion)
   Phosphatidylinositol 4,5-bisphosphate (Homo sapiens) [cytosol] <-> Phosphatidylinositol 4,5-bisphosphate (Homo sapiens) [nucleus]

51. Phosphatidylinositol 4-phosphate nuclear transport (diffusion)
   1-Phosphatidyl-1D-myo-inositol 4-phosphate (Homo sapiens) [cytosol] <-> 1-Phosphatidyl-1D-myo-inositol 4-phosphate (Homo sapiens) [nucleus]

52. Phosphatidylinositol nuclear transport (diffusion)
   Phosphatidylinositol (homo sapiens) [cytosol] <-> Phosphatidylinositol (homo sapiens) [nucleus]

53. Phosphatidate transport, nuclear
   Phosphatidic acid (homo sapiens) [cytosol] <-> Phosphatidic acid (homo sapiens) [nucleus]

54. Peptide (lysine) nuclear transport via diffusion
   Peptidyl-L-lysine [extracellular space] <-> Peptidyl-L-lysine [nucleus]

55. Phosphate transport, nuclear
   Phosphate [nucleus] <-> Phosphate [cytosol]

56. 5-diphosphatidylinositol pentakisphosphate nuclear transport (diffusion)
   5 Diphosphoinositol pentakisphosphate [cytosol] <-> 5 Diphosphoinositol pentakisphosphate [nucleus]

57. Diphosphatidylinositol tetrakisphosphate nuclear transport (diffusion)
   Diphosphoinositol tetrakisphosphate [cytosol] <-> Diphosphoinositol tetrakisphosphate [nucleus]

58. Inorganic triphosphate transport through nuclear pore
   Inorganic triphosphate [cytosol] <-> Inorganic triphosphate [nucleus]

59. Retinoate transport, nuclear
   Retinoate [cytosol] <-> Retinoate [nucleus]

60. 13-cis-retinoic acid transport, nuclear
   13-cis-retn(c) [cytosol] <-> 13-cis-retn(n) [nucleus]

61. UTP diffusion in nucleus
   UTP [cytosol] <-> UTP [nucleus]

62. Uridine  transport in nucleus
   Uridine [cytosol] <-> Uridine [nucleus]

Subsystem: Transport, Nuclear